One subsystem of Lactobacillus crispatus JV-V01 (Tjmoutinho/Lactobacillus), a genome-scale metabolic model of Lactobacillus crispatus: 5 reactions and 6 genes.
The model file names no subsystems; reactions are grouped by the subsystem or pathway that their identifiers have in BiGG, VMH, KEGG or MetaCyc, so a group may be only a fragment of its pathway.

reaction | equation | compartment | EC | gene rule | PMID
Methylthioadenosine methylthioribohydrolase | H2O + 5-Methylthioadenosine <=> Adenine + 5-Methylthio-D-ribose | cytosol | 3.2.2.16, 3.2.2.9 | 491076_._4_._peg_._632 and 491076_._4_._peg_._632 | -
S-Adenosyl-L-homocysteine homocysteinylribohydrolase | H2O + S-Adenosyl-homocysteine <=> Adenine + S-Ribosylhomocysteine | cytosol | 3.2.2.9 | 491076_._4_._peg_._632 and 491076_._4_._peg_._632 | -
3-Mercaptolactate:NAD+ oxidoreductase | NAD + 3-Mercaptolactate <=> NADH + H+ + Mercaptopyruvate | cytosol | 1.1.1.27 | 491076_._4_._peg_._1135 or 491076_._4_._peg_._1429 or 491076_._4_._peg_._2008 | -
S-Adenosyl-L-methionine:L-homocysteine S-methyltransferase | S-Adenosyl-L-methionine + Homocysteine => S-Adenosyl-homocysteine + L-Methionine + H+ | cytosol | 2.1.1.10 | 491076_._4_._peg_._955 | -
ATP:L-methionine S-adenosyltransferase | H2O + ATP + L-Methionine => Phosphate + PPi + S-Adenosyl-L-methionine + H+ | cytosol | 2.5.1.6 | 491076_._4_._peg_._1771 | -

Genes: 491076_._4_._peg_._632, 491076_._4_._peg_._955, 491076_._4_._peg_._1771, 491076_._4_._peg_._1135, 491076_._4_._peg_._1429, 491076_._4_._peg_._2008

Subsystem: Cysteine and methionine metabolism